MetaCyc:photorespiration III in an organism or community that the file does not name
Subsystem of Model Exported from COBRA Toolbox (emilpaulitz/PCM), a genome-scale metabolic model of an organism or community that the file does not name. It holds 3 reactions and 6 genes.

1. RuBisCO, EC 4.1.1.39
   O2, oxygen + Ribulose 1,5-bisphosphate + 3 rubisco carboxylation/oxygenation constraint => 2 H+, proton + 3-Phosphoglycerate + 2-Phosphoglycolate  (chloroplast)
   Genes: (lcl_NC_042505.1_prot_YP_009646821.1_36 and At1g67090) or (lcl_NC_042505.1_prot_YP_009646821.1_36 and At5g38410) or (lcl_NC_042505.1_prot_YP_009646821.1_36 and At5g38420) or (lcl_NC_042505.1_prot_YP_009646821.1_36 and At5g38430)

2. 2-phosphoglycolate phosphohydrolase, EC 3.1.3.18
   H2O, water + 2-Phosphoglycolate => Orthophosphate + Glycolate  (chloroplast)
   Genes: AXG93_4689s1340

3. D-glycerate:NAD+ 2-oxidoreductase, EC 1.1.1.26, 1.1.1.29, 1.1.1.81
   Nicotinamide adenine dinucleotide + Glycerate <=> Nicotinamide adenine dinucleotide - reduced + Hydroxypyruvate  (chloroplast)
   Note: Imported from aragem model, gpr from Uniprot

Genes: AXG93_4689s1340, lcl_NC_042505.1_prot_YP_009646821.1_36, At1g67090, At5g38410, At5g38420, At5g38430